One subsystem of AGORA2 Bacillus cereus VD140, a genome-scale metabolic model of Bacillus cereus VD140, version 2.01: 3 reactions and 7 genes.

- 3a,7a-Dihydroxy-5b-24-oxocholestanoyl-CoA + CoA => chenodeoxycholoyl coenzyme a + Propanoyl-CoA in the cytosol. Propanoyl Coenzyme A C-Acyltransferase cytosolic, encoded by WP_001084167.1.
- choloyl-CoA(4-) + H2O => Cholate + CoA + H+ in the cytosol. Palmitoyl Coenzyme A Hydrolase, encoded by IIY_RS10005. MetaNetX MNXR103558.
- NAD+ + 5beta-cholestane-3alpha,7alpha,26-triol <=> H+ + NADH + 3alpha,7alpha-dihydroxy-5beta-cholestan-26-al in the cytosol. Alcohol Dehydrogenase Bile Acid Biosynthesis, encoded by IIY_RS13105 or WP_016117199.1 or WP_016118005.1 or IIY_RS09650 or IIY_RS22030. MetaNetX MNXR105375.

Subsystem: Bile acid synthesis